Lactobacillus zeae DSM 20178 = KCTC 3804 (Tjmoutinho/Lactobacillus): Pyrimidine metabolism
Organism: Lacticaseibacillus zeae DSM 20178 = KCTC 3804
56 reactions and 38 genes.
The model file names no subsystems; reactions are grouped by the subsystem or pathway that their identifiers have in BiGG, VMH, KEGG or MetaCyc, so a group may be only a fragment of its pathway.

- ATP + CMP + H+ <-> ADP + CDP in the cytosol. ATP:CMP phosphotransferase (EC 2.7.4.14, 2.7.4.25), encoded by 1423816_._3_._peg_._347.
- CDP + trdrd -> H2O + dCDP + trdox in the cytosol. 2'-Deoxycytidine diphosphate:oxidized-thioredoxin 2'-oxidoreductase (EC 1.17.4.1), encoded by 1423816_._3_._peg_._255 and 1423816_._3_._peg_._256 and 1423816_._3_._peg_._2600.
- ATP + dCDP <-> ADP + dCTP in the cytosol. ATP:dCDP phosphotransferase (EC 2.7.4.6), encoded by 1423816_._3_._peg_._2609.
- dCTP + Cytidine <-> CMP + H+ + dCDP in the cytosol. dCTP:cytidine 5'-phosphotransferase (EC 2.7.1.48), encoded by 1423816_._3_._peg_._2528.
- ATP + H+ + dCMP <-> ADP + dCDP in the cytosol. ATP:dCMP phosphotransferase (EC 2.7.4.14, 2.7.4.25), encoded by 1423816_._3_._peg_._347.
- Uridine + dCTP <-> H+ + UMP + dCDP in the cytosol. dCTP:uridine 5'-phosphotransferase (EC 2.7.1.48), encoded by 1423816_._3_._peg_._2528.
- dATP + Uridine <-> H+ + UMP + dADP in the cytosol. dATP:uridine 5'-phosphotransferase (EC 2.7.1.48), encoded by 1423816_._3_._peg_._2528.
- Uridine + TTP <-> H+ + UMP + dTDP in the cytosol. dTTP:uridine 5'-phosphotransferase (EC 2.7.1.48), encoded by 1423816_._3_._peg_._2528.
- UTP + Uridine <-> UDP + H+ + UMP in the cytosol. UTP:uridine 5'-phosphotransferase (EC 2.7.1.48), encoded by 1423816_._3_._peg_._2528.
- dGTP + Uridine <-> H+ + UMP + dGDP in the cytosol. dGTP:uridine 5'-phosphotransferase (EC 2.7.1.48), encoded by 1423816_._3_._peg_._2528.
- GTP + Uridine <-> GDP + H+ + UMP in the cytosol. GTP:uridine 5'-phosphotransferase (EC 2.7.1.48), encoded by 1423816_._3_._peg_._65 or 1423816_._3_._peg_._2528.
- ATP + H+ + UMP <-> ADP + UDP in the cytosol. ATP:UMP phosphotransferase (EC 2.7.4.14, 2.7.4.22, 2.7.4.4), encoded by 1423816_._3_._peg_._1013 or 1423816_._3_._peg_._104.
- ATP + Uridine <-> ADP + H+ + UMP in the cytosol. ATP:uridine 5'-phosphotransferase (EC 2.7.1.48), encoded by 1423816_._3_._peg_._65 or 1423816_._3_._peg_._2528.
- Uridine + dUTP <-> H+ + UMP + dUDP in the cytosol. dUTP:uridine 5'-phosphotransferase (EC 2.7.1.48), encoded by 1423816_._3_._peg_._2528.
- ITP + Uridine <-> H+ + IDP + UMP in the cytosol. ITP:uridine 5'-phosphotransferase (EC 2.7.1.48), encoded by 1423816_._3_._peg_._65 or 1423816_._3_._peg_._2528.
- ITP + Cytidine <-> CMP + H+ + IDP in the cytosol. ITP:cytidine 5'-phosphotransferase (EC 2.7.1.48), encoded by 1423816_._3_._peg_._347 or 1423816_._3_._peg_._2528.
- dUTP + Cytidine <-> CMP + H+ + dUDP in the cytosol. dUTP:cytidine 5'-phosphotransferase (EC 2.7.1.48), encoded by 1423816_._3_._peg_._2528.
- ATP + dUDP <-> ADP + dUTP in the cytosol. ATP:dUDP phosphotransferase (EC 2.7.4.6), encoded by 1423816_._3_._peg_._2609.
- H2O + dUTP -> PPi + 2 H+ + dUMP in the cytosol. dUTP nucleotidohydrolase (EC 3.6.1.19, 3.6.1.23), encoded by 1423816_._3_._peg_._728 or 1423816_._3_._peg_._899.
- ATP + Deoxyuridine <-> ADP + H+ + dUMP in the cytosol. ATP:deoxyuridine 5'-phosphotransferase (EC 2.7.1.21), encoded by 1423816_._3_._peg_._2768.
- 2 H2O + dCTP <-> PPi + NH3 + H+ + dUMP in the cytosol. dCTP aminohydrolase (dUMP-forming) (EC 3.5.4.30), encoded by 1423816_._3_._peg_._215.
- ATP + H+ + dUMP <-> ADP + dUDP in the cytosol. ATP:dUMP phosphotransferase (EC 2.7.4.4, 2.7.4.9), encoded by 1423816_._3_._peg_._104.
- 5-10-Methylenetetrahydrofolate + dUMP -> dTMP + Dihydrofolate in the cytosol. 5,10-Methylenetetrahydrofolate:dUMP C-methyltransferase (EC 2.1.1.45), encoded by 1423816_._3_._peg_._337.
- ATP + Thymidine <-> ADP + H+ + dTMP in the cytosol. ATP:thymidine 5'-phosphotransferase (EC 2.7.1.21), encoded by 1423816_._3_._peg_._2768.
- ATP + H+ + dTMP <-> ADP + dTDP in the cytosol. ATP:dTMP phosphotransferase (EC 2.7.4.12, 2.7.4.13, 2.7.4.9), encoded by 1423816_._3_._peg_._509.
- TTP + Cytidine <-> CMP + H+ + dTDP in the cytosol. dTTP:cytidine 5'-phosphotransferase (EC 2.7.1.48), encoded by 1423816_._3_._peg_._2528.
- ATP + dTDP <-> ADP + TTP in the cytosol. ATP:dTDP phosphotransferase (EC 2.7.4.6), encoded by 1423816_._3_._peg_._2609.
- dGTP + Cytidine <-> CMP + H+ + dGDP in the cytosol. dGTP:cytidine 5'-phosphotransferase (EC 2.7.1.48), encoded by 1423816_._3_._peg_._2528.
- dATP + Cytidine <-> CMP + H+ + dADP in the cytosol. dATP:cytidine 5'-phosphotransferase (EC 2.7.1.48), encoded by 1423816_._3_._peg_._2528.
- NADPH + H+ + trdox <-> NADP + trdrd in the cytosol. NADPH:oxidized-thioredoxin oxidoreductase (EC 1.6.4.5, 1.8.1.9), encoded by 1423816_._3_._peg_._1785 or 1423816_._3_._peg_._2145.
- CTP + trdrd -> H2O + dCTP + trdox in the cytosol. 2'-Deoxyuridine 5'-triphosphate:oxydized-thioredoxin 2'-oxidoreductase (EC 1.17.4.2), encoded by 1423816_._3_._peg_._1646.
- UTP + trdrd -> H2O + dUTP + trdox in the cytosol. 2'-Deoxyuridine 5'-triphosphate:oxydized-thioredoxin 2'-oxidoreductase (EC 1.17.4.2), encoded by 1423816_._3_._peg_._1646.
- UDP + trdrd -> H2O + dUDP + trdox in the cytosol. 2'-Deoxyuridine 5'-diphosphate:oxidized-thioredoxin 2'-oxidoreductase (EC 1.17.4.1), encoded by 1423816_._3_._peg_._255 and 1423816_._3_._peg_._256 and 1423816_._3_._peg_._2600.
- ATP + CDP <-> ADP + CTP in the cytosol. ATP:CDP phosphotransferase (EC 2.7.4.6), encoded by 1423816_._3_._peg_._2609.
- ATP + NH3 + UTP <-> ADP + Phosphate + CTP + 2 H+ in the cytosol. UTP:ammonia ligase(ADP-forming) (EC 6.3.4.2), encoded by 1423816_._3_._peg_._2422 or 1423816_._3_._peg_._1392.
- H2O + H+ + dCMP -> NH3 + dUMP in the cytosol. dCMP aminohydrolase (EC 3.5.4.12), encoded by 1423816_._3_._peg_._242.
- H2O + S-Dihydroorotate <-> H+ + N-Carbamoyl-L-aspartate in the cytosol. (S)-Dihydroorotate amidohydrolase (EC 3.5.2.3), encoded by 1423816_._3_._peg_._271.
- GTP + Cytidine <-> GDP + CMP + H+ in the cytosol. GTP:cytidine 5'-phosphotransferase (EC 2.7.1.-, 2.7.1.48), encoded by 1423816_._3_._peg_._65 or 1423816_._3_._peg_._2528.
- H2O + 2',3'-Cyclic CMP -> H+ + 3'-CMP in the cytosol. 2',3'-Cyclic CMP 3'-nucleotidohydrolase (EC 3.1.4.16), encoded by 1423816_._3_._peg_._365.
- H2O + 2',3'-Cyclic UMP -> H+ + 3'-UMP in the cytosol. 2',3'-Cyclic UMP 3'-nucleotidohydrolase (EC 3.1.4.16), encoded by 1423816_._3_._peg_._365.
- H2O + 2 ATP + L-Glutamine + H2CO3 -> 2 ADP + Phosphate + L-Glutamate + 2 H+ + Carbamoylphosphate in the cytosol. hydrogen-carbonate:L-glutamine amido-ligase (ADP-forming, carbamate-phosphorylating) (EC 6.3.5.5), encoded by 1423816_._3_._peg_._272 and 1423816_._3_._peg_._273.
- L-Aspartate + Carbamoylphosphate -> Phosphate + H+ + N-Carbamoyl-L-aspartate in the cytosol. Carbamoyl-phosphate:L-aspartate carbamoyltransferase (EC 2.1.3.2), encoded by 1423816_._3_._peg_._270.
- ATP + Cytidine <-> ADP + CMP + H+ in the cytosol. ATP:cytidine 5'-phosphotransferase (EC 2.7.1.-, 2.7.1.213, 2.7.1.48), encoded by 1423816_._3_._peg_._65 or 1423816_._3_._peg_._2528.
- H2O + H+ + Deoxycytidine -> NH3 + Deoxyuridine in the cytosol. Deoxycytidine aminohydrolase (EC 3.5.4.14, 3.5.4.5), encoded by 1423816_._3_._peg_._215 or 1423816_._3_._peg_._95.
- Phosphate + Deoxyuridine <-> Uracil + deoxyribose-1-phosphate in the cytosol. deoxyuridine:orthophosphate 2-deoxy-D-ribosyltransferase (EC 2.4.2.1, 2.4.2.23, 2.4.2.3), encoded by 1423816_._3_._peg_._2855 or 1423816_._3_._peg_._566.
- Uracil + ribose-5-phosphate -> H2O + Pseudouridine 5'-phosphate in the cytosol. uracil hydro-lyase (adding D-ribose 5-phosphate;pseudouridine-5'-phosphate-forming) (EC 3.2.-.-, 4.2.1.70), encoded by 1423816_._3_._peg_._267 and 1423816_._3_._peg_._353 and 1423816_._3_._peg_._880.
- Uracil + PRPP -> PPi + H+ + UMP in the cytosol. UMP:diphosphate phospho-alpha-D-ribosyltransferase (EC 2.4.2.9), encoded by 1423816_._3_._peg_._268 and 1423816_._3_._peg_._2773.
- Phosphate + Uridine <-> Uracil + Ribose 1-phosphate in the cytosol. Uridine:phosphate alpha-D-ribosyltransferase (EC 2.4.2.2, 2.4.2.3), encoded by 1423816_._3_._peg_._566.
- Phosphate + Cytidine <-> Cytosine + Ribose 1-phosphate in the cytosol. Cytidine:orthophosphate alpha-D-ribosyltransferase (EC 2.4.2.2), encoded by 1423816_._3_._peg_._566.
- O2 + S-Dihydroorotate -> H2O2 + Orotate in the cytosol. (S)-dihydroorotate:fumarate oxidoreductase (EC 1.3.3.1, 1.3.98.1), encoded by 1423816_._3_._peg_._2961.
- PRPP + Orotate -> PPi + H+ + Orotidylic acid in the cytosol. Orotidine-5'-phosphate:diphosphate phospho-alpha-D-ribosyl-transferase (EC 2.4.2.10), encoded by 1423816_._3_._peg_._276 or 1423816_._3_._peg_._2978.
- H+ + Orotidylic acid -> CO2 + UMP in the cytosol. orotidine-5'-phosphate carboxy-lyase (UMP-forming) (EC 4.1.1.23), encoded by 1423816_._3_._peg_._275.
- H2O + H+ + Cytidine -> NH3 + Uridine in the cytosol. Cytidine aminohydrolase (EC 3.5.4.5), encoded by 1423816_._3_._peg_._215 or 1423816_._3_._peg_._95.
- ATP + UDP <-> ADP + UTP in the cytosol. ATP:UDP phosphotransferase (EC 2.7.4.6), encoded by 1423816_._3_._peg_._2609.
- H2O + ATP + L-Glutamine + UTP -> ADP + Phosphate + L-Glutamate + CTP + 2 H+ in the cytosol. UTP:L-glutamine amido-ligase (ADP-forming) (EC 6.3.4.2), encoded by 1423816_._3_._peg_._2422 or 1423816_._3_._peg_._1392.
- UTP + Cytidine <-> UDP + CMP + H+ in the cytosol. UTP:cytidine 5'-phosphotransferase (EC 2.7.1.48), encoded by 1423816_._3_._peg_._65 or 1423816_._3_._peg_._2528.